Geraniol degradation in Nostoc sp. PCC 7120 = FACHB-418
Subsystem of Nostoc_sp__PCC_7120_net_KBase_model (jackmeersman/ComputationalBiologyResearch), a genome-scale metabolic model of Nostoc sp. PCC 7120 = FACHB-418. It holds 3 reactions and 1 gene.
The model file names no subsystems; reactions are grouped by the subsystem or pathway that their identifiers have in BiGG, VMH, KEGG or MetaCyc, so a group may be only a fragment of its pathway.

1. rxn07875 (rxn07875_c0), EC 1.2.1.-, 1.2.1.86
   H2O + NAD + Geranial <=> NADH + 2 H+ + Geranic acid  (cytosol_0)
   Genes: kb|g.74.peg.3767

2. rxn07876 (rxn07876_c0), EC 1.2.1.-
   H2O + NAD + (R)-(+)-Citronellal <=> NADH + 2 H+ + Citronellate  (cytosol_0)
   Genes: kb|g.74.peg.3767

3. rxn07885 (rxn07885_c0), EC 1.2.1.-
   H2O + NAD + (S)-(-)-Citronellal <=> NADH + 2 H+ + Citronellate  (cytosol_0)
   Genes: kb|g.74.peg.3767